Roseburia_intestinalis_L1-82_fna_assembly_RAST_fbamodel_SEED_model (hzauzqy/Exogenous-Nutrients): Exchange and demand reactions
Organism: Roseburia intestinalis
99 reactions.

Boundary reactions, extracellular_0, both ways: H+; Fumarate; Galactose; Succinate; L-methionine R-oxide; Pb; Salicin; L-Proline; Na+; Cd2+; Cbl; GLUM; D-Fructose; L-Glutamate; Ca2+; Cu2+; L-Leucine; D-Mannitol; Cys-Gly; NH3; Ni2+; Maltose; K+; Glycerol; Phosphate; L-Methionine; Sucrose; L-Isoleucine; Melibiose; Dulcose; Spermidine; Xylose; D-Methionine; N-Acetyl-D-glucosamine; L-Alanine; Gly-Cys; Ursin; Putrescine; XAN; Riboflavin; Amylotriose; Sorbitol; D-Alanine; Mg; D-Mannose; Fe2+; Sulfate; fe3; Co2+; L-Methionine S-oxide; Hg2+; D-Glucose; TRHL; H2S2O3; Maltohexaose; BIOT; O2; Vitamin B12; L-Valine; Uracil; Methanol; L-Cystine; Calomide; Ala-Ala; Enterobactin; Fe-enterochlin; CO2; Methane; H2; H2O; Glycine; PAN; L-Tyrosine; L-Cysteine; L-Arginine; L-Lysine; S-Adenosyl-L-methionine; Folate; L-Threonine; Heme; Niacin; L-Asparagine; L-Glutamine; Thiamin; L-Phenylalanine; Pyridoxal; L-Histidine; L-Serine; L-Aspartate; L-Tryptophan; TTP; Zn2+; Cl-; Mn2+; 1,2-Diacyl-sn-glycerol dioctadecanoyl; 5-Aminolevulinate.
Boundary reactions, cytosol_0, both ways: 4-5-dihydroxy-2-3-pentanedione; S-Adenosyl-4-methylthio-2-oxobutanoate; Biomass.